A KEGG organism pathway
Organism: Xanthomonas sp. ISO98C4 (Prokaryotes > Bacteria > other Gammaproteobacteria > Xanthomonas)
Genes are placed on KEGG's reference pathway by orthology. The organism may not use every step.
Only part of this genome's gene assignments is listed here.

Reactions:
- Selenate => Adenylyl selenate. ATP + Selenate <=> Diphosphate + Adenylyl selenate (R04929, EC 2.7.7.4). Catalysed by bifunctional enzyme CysN/CysC: AC801_16820; sulfate adenylyltransferase subunit 2: AC801_16825.
- L-Selenocysteine => L-Selenocystathionine. O-Phosphorylhomoserine + L-Selenocysteine <=> L-Selenocystathionine + Orthophosphate (R04944, EC 2.5.1.48). Catalysed by cystathionine gamma-synthase: AC801_15190.
- L-Selenocysteine => L-Selenocystathionine. O-Succinyl-L-homoserine + L-Selenocysteine <=> L-Selenocystathionine + Succinate (R04946, EC 2.5.1.48). Catalysed by cystathionine gamma-synthase: AC801_15190.

The pathway described above: Selenocompound metabolism - Xanthomonas sp. ISO98C4
KEGG pathway xan00450
Class: Metabolism > Metabolism of other amino acids
